Aminoacyl-tRNA biosynthesis - Psychrobacillus sp. L4
KEGG pathway psyu00970
Organism: Psychrobacillus sp. L4
Derived from the reference map by orthology, which does not show that the pathway is active here.
Only part of this genome's gene assignments is listed here.
Class: Genetic Information Processing > Translation

Reactions
  L-Asparagine => L-Asparaginyl-tRNA(Asn). ATP + L-Asparagine + tRNA(Asn) <=> AMP + Diphosphate + L-Asparaginyl-tRNA(Asn) (R03648, EC 6.1.1.22). Catalysed by asparaginyl-tRNA synthetase: asnS (ACEPXG_07670).
  L-Asparaginyl-tRNA(Asn) => L-Aspartyl-tRNA(Asn). L-Asparaginyl-tRNA(Asn) + L-Glutamate + Orthophosphate + ADP <=> L-Aspartyl-tRNA(Asn) + L-Glutamine + ATP + H2O (R04212, EC 6.3.5.6). Catalysed by aspartyl-tRNA(Asn)/glutamyl-tRNA(Gln) amidotransferase subunit B: gatB (ACEPXG_15230).
  L-Glutamate => L-Glutamyl-tRNA(Gln). ATP + L-Glutamate + tRNA(Gln) <=> AMP + Diphosphate + L-Glutamyl-tRNA(Gln) (R03651, EC 6.1.1.24). Catalysed by nondiscriminating glutamyl-tRNA synthetase: gltX (ACEPXG_18500).
  Glutaminyl-tRNA => L-Glutamyl-tRNA(Gln). Glutaminyl-tRNA + L-Glutamate + Orthophosphate + ADP <=> L-Glutamyl-tRNA(Gln) + L-Glutamine + ATP + H2O (R03905, EC 6.3.5.7). Catalysed by aspartyl-tRNA(Asn)/glutamyl-tRNA(Gln) amidotransferase subunit B: gatB.
  L-Glutamate => L-Glutamyl-tRNA(Glu). tRNA(Glu) + L-Glutamate + ATP <=> L-Glutamyl-tRNA(Glu) + Diphosphate + AMP (R05578, EC 6.1.1.24). Catalysed by nondiscriminating glutamyl-tRNA synthetase: gltX.
